One subsystem of BiGGr 562_33453, a genome-scale metabolic model of Escherichia coli (genome 562.33453): 14 reactions and 10 genes.
The model file names no subsystems; reactions are grouped by the subsystem or pathway that their identifiers have in BiGG, VMH, KEGG or MetaCyc, so a group may be only a fragment of its pathway.

reaction | equation | compartment | EC | gene rule | PMID
HCO3 equilibration reaction | CO2 + H2O <=> hydron + hydrogencarbonate | cytosol | - | JLAILGFM_03731 | -
Cyanate aminohydrolase | cyanate + 3 hydron + hydrogencarbonate => 2 CO2 + ammonium | cytosol | 4.2.1.104 | GAP | -
Ureidoglycolate hydrolase | H2O + 2 hydron + (-)-ureidoglycolate => CO2 + glyoxylate + 2 ammonium | cytosol | 3.5.1.116, 3.5.3.19 | JLAILGFM_03329 | -
Carbamate kinase | ATP(4-) + CO2 + ammonium <=> ADP(3-) + carbamoyl phosphate(2-) + 2 hydron | cytosol | 2.7.2.2 | JLAILGFM_03314 | -
NADH:flavorubredoxin oxidoreductase | hydron + NADH(2-) + 2 nitric oxide => H2O + dinitrogen oxide + NAD(1-) | cytosol | 1.7.1.14 | JLAILGFM_01097 and JLAILGFM_01098 | -
Allantoate amidinohydrolase | allantoate + H2O + 2 hydron => CO2 + ammonium + (S)-2-ureidoglycine zwitterion | cytosol | - | JLAILGFM_03319 | -
ureidoglycine aminohydrolase | H2O + (S)-2-ureidoglycine zwitterion => ammonium + (-)-ureidoglycolate | cytosol | - | JLAILGFM_03320 | -
allantoinase | 1-(5-hydroxy-2-oxo-2,3-dihydroimidazol-4-yl)urea + H2O => allantoate + hydron | cytosol | 3.5.2.5 | JLAILGFM_03323 | -
nitric oxide dioxygenase | NADPH(4-) + 2 nitric oxide + 2 dioxygen => hydron + NADP(3-) + 2 nitrate | cytosol | 1.14.12.17 | JLAILGFM_01235 | -
nitric oxide dioxygenase | NADH(2-) + 2 nitric oxide + 2 dioxygen => hydron + NAD(1-) + 2 nitrate | cytosol | 1.14.12.17 | JLAILGFM_01235 | -
oxamate transcarbamoylase | oxalurate + phosphate => carbamoyl phosphate(2-) + oxamate | cytosol | 2.1.3.5 | - | -
4-(2-Aminoethyl)-1,2-benzenediol:oxygen oxidoreductase(deaminating)(flavin-containing) | dopaminium(1+) + H2O + dioxygen => 3,4-dihydroxyphenylacetaldehyde + hydrogen peroxide + ammonium | periplasm | 1.4.3.21, 1.4.3.4, 1.4.9.2 | GAP | -
Tyramine:oxygen oxidoreductase(deaminating)(flavin-containing) (periplasm) | H2O + dioxygen + tyraminium => (4-hydroxyphenyl)acetaldehyde + hydrogen peroxide + ammonium | periplasm | 1.4.3.21, 1.4.3.22, 1.4.3.4 | GAP | -
Phenethylamine oxidase | H2O + dioxygen + 2-phenylethanaminium => hydrogen peroxide + ammonium + phenylacetaldehyde | periplasm | 1.4.3.21, 1.4.3.22, 1.4.3.4 | GAP | -

Genes: JLAILGFM_03731, JLAILGFM_03323, JLAILGFM_03329, JLAILGFM_03314, JLAILGFM_01235, JLAILGFM_01097, JLAILGFM_01098, JLAILGFM_03319, JLAILGFM_03320, GAP

Subsystem: Nitrogen metabolism